# Cardiolipin Biosynthesis CL(14:0/15:0/15:0/20:4(5Z,8Z,11Z,14Z)) (SMP0096428, PW097451)

Organism: Drosophila melanogaster
Category: Metabolic

## Description
Cardiolipin (CL) is an important component of the inner mitochondrial membrane where it constitutes about 20% of the total lipid composition. It is essential for the optimal function of numerous enzymes that are involved in mitochondrial energy metabolism (Wikipedia). Cardiolipin biosynthesis occurs mainly in the mitochondria, but there also exists an alternative synthesis route for CDP-diacylglycerol that takes place in the endoplasmic reticulum. This second route may supplement this pathway. All membrane-localized enzymes are coloured dark green in the image. First, dihydroxyacetone phosphate (or glycerone phosphate) from glycolysis is used by the cytosolic enzyme glycerol-3-phosphate dehydrogenase [NAD(+)] to synthesize sn-glycerol 3-phosphate. Second, the mitochondrial outer membrane enzyme glycerol-3-phosphate acyltransferase esterifies an acyl-group to the sn-1 position of sn-glycerol 3-phosphate to form 1-acyl-sn-glycerol 3-phosphate (lysophosphatidic acid or LPA). Third, the enzyme 1-acyl-sn-glycerol-3-phosphate acyltransferase converts LPA into phosphatidic acid (PA or 1,2-diacyl-sn-glycerol 3-phosphate) by esterifying an acyl-group to the sn-2 position of the glycerol backbone. PA is then transferred to the inner mitochondrial membrane to continue cardiolipin synthesis. Fourth, magnesium-dependent phosphatidate cytidylyltransferase catalyzes the conversion of PA into CDP-diacylglycerol. Fifth, CDP-diacylglycerol--glycerol-3-phosphate 3-phosphatidyltransferase synthesizes phosphatidylglycerophosphate (PGP). Sixth, phosphatidylglycerophosphatase and protein-tyrosine phosphatase dephosphorylates PGP to form phosphatidylglycerol (PG). Last, cardiolipin synthase catalyzes the synthesis of cardiolipin by transferring a phosphatidyl group from a second CDP-diacylglycerol to PG. It requires a divalent metal cation cofactor.

## Reactions and transport
1. NADH + Dihydroxyacetone phosphate + Hydrogen Ion => NAD + Glycerol 3-phosphate; catalyst: Glycerol-3-phosphate dehydrogenase [NAD(+)], cytoplasmic (Gpdh)
2. Tetradecanoyl-CoA + Glycerol 3-phosphate => Coenzyme A + LPA(14:0/0:0); catalyst: BcDNA.GH07066 (mino)
3. Pentadecanoyl-CoA + LPA(14:0/0:0) => Coenzyme A + PA(14:0/15:0); catalyst: 1-acyl-sn-glycerol-3-phosphate acyltransferase (Agpat1)
4. Transport: PA(14:0/15:0) [Mitochondrial Outer Membrane] => PA(14:0/15:0) [Mitochondrial Inner Membrane]
5. Cytidine triphosphate + PA(14:0/15:0) => CDP-DG(14:0/15:0) + Pyrophosphate; catalyst: Phosphatidate cytidylyltransferase (CdsA-RA); EC 2.7.7.41
6. CDP-DG(14:0/15:0) + Glycerol 3-phosphate => Cytidine monophosphate + PGP(14:0/15:0); catalyst: CDP-diacylglycerol--glycerol-3-phosphate 3-phosphatidyltransferase (PL D); EC 2.7.8.5
7. Water + PGP(14:0/15:0) => PG(14:0/15:0) + Phosphate; catalyst: Phosphatidylglycerophosphatase and protein-tyrosine phosphatase 1 (PTPMT1)
8. PG(14:0/15:0) + CDP-DG(15:0/20:4(5Z,8Z,11Z,14Z)) => Cytidine monophosphate + CL(14:0/15:0/15:0/20:4(5Z,8Z,11Z,14Z)); catalyst: Probable cardiolipin synthase (CMP-forming) (CLS)

## Linked pathways
Glycolysis via Dihydroxyacetone phosphate

## Proteins
Phosphatidate cytidylyltransferase (CdsA-RA, B6IDT4); BcDNA.GH07066 (mino, Q9Y137); 1-acyl-sn-glycerol-3-phosphate acyltransferase (Agpat1, Q9VYJ4); Glycerol-3-phosphate dehydrogenase [NAD(+)], cytoplasmic (Gpdh, Q9VML0); CDP-diacylglycerol--glycerol-3-phosphate 3-phosphatidyltransferase (PL D, Q9VE36); Phosphatidylglycerophosphatase and protein-tyrosine phosphatase 1 (PTPMT1, Q9VCI6); Probable cardiolipin synthase (CMP-forming) (CLS, Q9VBN4)

## Metabolites
CDP-DG(14:0/15:0); CDP-DG(15:0/20:4(5Z,8Z,11Z,14Z)); CL(14:0/15:0/15:0/20:4(5Z,8Z,11Z,14Z)); Coenzyme A; Cytidine monophosphate; Cytidine triphosphate; Dihydroxyacetone phosphate; Glycerol 3-phosphate; Hydrogen Ion; LPA(14:0/0:0); NAD; NADH; PA(14:0/15:0); PG(14:0/15:0); PGP(14:0/15:0); Pentadecanoyl-CoA; Phosphate; Pyrophosphate; Tetradecanoyl-CoA; Water